One subsystem of AGORA2 Escherichia coli DEC10B, a genome-scale metabolic model of Escherichia coli DEC10B, version 2.01: 25 reactions and 33 genes.

- cellobiose + Water <=> 2 beta D-glucose in the cytosol. 1,4-beta-D-Glucan glucohydrolase, reversible (EC 3.2.1.21), encoded by BE88_RS16330.
- ATP + cellobiose => 6-Phospho-beta-D-glucosyl-(1,4)-D-glucose + ADP + proton in the cytosol. beta-glucoside kinase, cellobiose kinase, encoded by BE88_RS09085 or WP_001116556.1.
- ADP alpha-D-glucoside(2-) => ADP + Glycogen + proton in the cytosol. glycogen synthase (ADPGlc) (EC 2.4.1.21), encoded by BE88_RS24145.
- Glycogen + hydrogenphosphate => D-Glucose 1-phosphate in the cytosol. glycogen phosphorylase, encoded by BE88_RS24075 or WP_000081909.1.
- 3-Phospho-D-glyceroyl phosphate + D-Glucose 1-phosphate => 3-Phospho-D-glycerate + Alpha-D-Glucose 1,6-bisphosphate in the cytosol. 3 phospho D glyceroyl phosphate alpha D glucose 1 phosphate 6 phosphotransferase, encoded by BE88_RS24590.
- 2 D-Glucose 1-phosphate + proton => Alpha-D-Glucose 1,6-bisphosphate + D-glucose in the cytosol. D Glucose 1 phosphate D glucose 1 phosphate 6 phosphotransferase irreversible, encoded by WP_001296796.1.
- Maltose + hydrogenphosphate <=> beta D-Glucose 1-phosphate + D-glucose in the cytosol. Maltose phosphorylase (EC 2.4.1.8), encoded by BE88_RS11395 and BE88_RS11395.
- hydrogenphosphate + Trehalose <=> beta D-Glucose 1-phosphate + D-glucose in the cytosol. alpha,alpha-Trehalose:orthophosphate beta-D-glucosyltransferase (EC 2.4.1.64), encoded by BE88_RS11395 and BE88_RS11395.
- 2 Sucrose <=> 1F-beta-D-Fructosylsucrose + D-glucose in the cytosol. Sucrose:sucrose 1F-beta-D-fructosyltransferase, encoded by WP_001297200.1 or BE88_RS07475.
- maltopentaose + hydrogenphosphate <=> D-Glucose 1-phosphate + Maltotetraose in the cytosol. Maltodextrin phosphorylase (maltopentaose) (EC 2.4.1.1), encoded by BE88_RS24075 or WP_000081909.1.
- Maltohexaose + hydrogenphosphate <=> D-Glucose 1-phosphate + maltopentaose in the cytosol. Maltodextrin phosphorylase (maltohexaose) (EC 2.4.1.1), encoded by WP_000081909.1 or BE88_RS24075.
- maltoheptaose + hydrogenphosphate <=> D-Glucose 1-phosphate + Maltohexaose in the cytosol. Maltodextrin phosphorylase (maltoheptaose) (EC 2.4.1.1), encoded by WP_000081909.1 or BE88_RS24075.
- Maltose + Maltohexaose => D-glucose + maltoheptaose in the cytosol. Amylomaltase (maltohexaose) (EC 2.4.1.25), encoded by BE88_RS24070.
- Maltose + maltopentaose => D-glucose + Maltohexaose in the cytosol. Amylomaltase (maltopentaose) (EC 2.4.1.25), encoded by BE88_RS24070.
- Maltose + Maltotetraose => D-glucose + maltopentaose in the cytosol. Amylomaltase (maltotetraose) (EC 2.4.1.25), encoded by BE88_RS24070.
- Water + Maltose 6-phosphate => D-Glucose 6-phosphate + D-glucose in the cytosol. maltose-6-phosphate hydrolase (EC 3.2.1.122), no gene assigned.
- D-Glucose 6-phosphate + UDPglucose => proton + alpha,alpha-Trehalose 6-phosphate + UDP in the cytosol. alpha,alpha-trehalose-phosphate synthase (UDP-forming) (EC 2.4.1.15), encoded by BE88_RS14840.
- Water + alpha,alpha-Trehalose 6-phosphate => D-Glucose 6-phosphate + D-glucose in the cytosol. trehalose-6-phosphate hydrolase (EC 3.2.1.93), encoded by BE88_RS28890.
- Water + alpha,alpha-Trehalose 6-phosphate => hydrogenphosphate + Trehalose in the cytosol. trehalose-phosphatase (EC 3.1.3.12), encoded by WP_001295645.1 or BE88_RS14845.
- Trehalose <=> Maltose in the cytosol. maltose trehalose isomerase (EC 5.4.99.16), encoded by WP_000073248.1 or BE88_RS21610.
- Maltose + maltotriose => D-glucose + Maltotetraose in the cytosol. Amylomaltase (maltotriose) (EC 2.4.1.25), encoded by BE88_RS24070.
- Water + Maltose => 2 D-glucose in the cytosol. Alpha-Glucosidase (EC 3.2.1.20), encoded by WP_000380847.1 or BE88_RS03685 or (WP_000281530.1 or WP_000648968.1 or BE88_RS05675 or BE88_RS14640).
- Acetyl-CoA + Maltose <=> Acetyl-maltose + Coenzyme A in the cytosol. maltose O-acetyltransferase (EC 2.3.1.79), encoded by BE88_RS03985 or WP_000102564.1.
- Water + Trehalose => 2 D-glucose in the cytosol. Alpha, Alpha-Trehalase (EC 3.2.1.28), encoded by (BE88_RS10395 or WP_000841709.1 or WP_000934218.1) or BE88_RS26985 or (WP_000945880.1 or BE88_RS13090).
- Water + UDPglucose => D-Glucose 1-phosphate + 2 proton + UMP in the cytosol. UDPglucose Pyrophosphohydrolase (EC 3.6.1.45, 3.6.1.8, 3.6.1.9), encoded by BE88_RS04090.

Genes: BE88_RS24070, BE88_RS16330, BE88_RS09085, WP_001116556.1, BE88_RS24590, WP_001296796.1, BE88_RS24075, WP_000081909.1, BE88_RS24145, WP_000380847.1, BE88_RS03685, WP_000281530.1, WP_000648968.1, BE88_RS05675, BE88_RS14640, BE88_RS03985, WP_000102564.1, BE88_RS11395, WP_000073248.1, BE88_RS21610, WP_001297200.1, BE88_RS07475, BE88_RS28890, WP_001295645.1, BE88_RS14845, BE88_RS14840, BE88_RS10395, WP_000841709.1, WP_000934218.1, BE88_RS26985, WP_000945880.1, BE88_RS13090, BE88_RS04090

Subsystem: Starch and sucrose metabolism